Murein Recycling in an organism or community that the file does not name
Subsystem of SRR9206332.asm1 (Gibbons-Lab/2021_microbiome_course_data), a genome-scale metabolic model of an organism or community that the file does not name. It holds 17 reactions and 9 genes.
The model file names no subsystems; reactions are grouped by the subsystem or pathway that their identifiers have in BiGG, VMH, KEGG or MetaCyc, so a group may be only a fragment of its pathway.

1. L-alanyl-gamma-L-glutamate peptidase (LALGP), EC 3.4.13.18
   L-alanine-L-glutamate + H2O => L-Alanine + L-Glutamate  (cytosol)
   Genes: k141_36_48

2. Murein D,D-endopeptidase (murein3px4p) (periplasm) (MDDEP2pp)
   H2O + Two disacharide linked murein units, tripeptide crosslinked tetrapeptide (A2pm->D-ala) (middle of chain) => Two linked disacharide tetrapeptide and tripeptide murein units (uncrosslinked, middle of chain)  (periplasm)
   Genes: k141_41_63

3. Murein lytic transglycosylase (murein4p3p) (periplasm) (MLTGY2pp)
   Two linked disacharide tetrapeptide and tripeptide murein units (uncrosslinked, middle of chain) => N-Acetyl-D-glucosamine(anhydrous)N-Acetylmuramyl-tripeptide + N-Acetyl-D-glucosamine(anhydrous)N-Acetylmuramyl-tetrapeptide  (periplasm)
   Genes: k141_60_65

4. N-Acetyl-D-glucosamine(anhydrous)N-Acetylmuramyl-tripeptide amidase (periplasm) (AGM3PApp)
   N-Acetyl-D-glucosamine(anhydrous)N-Acetylmuramyl-tripeptide + H2O => L-alanine-D-glutamate-meso-2,6-diaminoheptanedioate + N-Acetyl-D-glucosamine(anhydrous)N-Acetylmuramic acid  (periplasm)
   Genes: k141_70_38

5. N-Acetyl-D-glucosamine(anhydrous)N-Acetylmuramyl-tetrapeptide amidase (periplasm) (AGM4PApp)
   N-Acetyl-D-glucosamine(anhydrous)N-Acetylmuramyl-tetrapeptide + H2O => L-alanine-D-glutamate-meso-2,6-diaminoheptanedioate-D-alanine + N-Acetyl-D-glucosamine(anhydrous)N-Acetylmuramic acid  (periplasm)
   Genes: k141_70_38

6. Tetrapeptide (LalaDgluMdapDala) transport via ABC system (periplasm) (4PEPTabcpp)
   L-alanine-D-glutamate-meso-2,6-diaminoheptanedioate-D-alanine [periplasm] + ATP [cytosol] + H2O [cytosol] => L-alanine-D-glutamate-meso-2,6-diaminoheptanedioate-D-alanine [cytosol] + ADP [cytosol] + H+ [cytosol] + Phosphate [cytosol]

7. Tetrapeptide L,D-carboxypeptidase (4PCP)
   L-alanine-D-glutamate-meso-2,6-diaminoheptanedioate-D-alanine + H2O => L-alanine-D-glutamate-meso-2,6-diaminoheptanedioate + D-Alanine  (cytosol)
   Genes: k141_42_112

8. UDP-N-acetylmuramate:L-alanyl-gamma-D-glutamyl-meso-diaminopimelate ligase (UM3PL)
   L-alanine-D-glutamate-meso-2,6-diaminoheptanedioate + ATP + UDP-N-acetylmuramate => ADP + H+ + Phosphate + UDP-N-acetylmuramoyl-L-alanyl-D-gamma-glutamyl-meso-2,6-diaminopimelate  (cytosol)
   Genes: k141_50_90

9. UDP-N-acetylmuramate:L-alanyl-gamma-D-glutamyl-meso-diaminopimelate-D-alanine ligase (UM4PL)
   L-alanine-D-glutamate-meso-2,6-diaminoheptanedioate-D-alanine + ATP + UDP-N-acetylmuramate => ADP + H+ + Phosphate + UDP-N-acetylmuramoyl-L-alanyl-D-gamma-glutamyl-meso-2,6-diaminopimelate-D-alanine  (cytosol)
   Genes: k141_50_90

10. UDP-N-acetylmuramoyl-L-alanyl-D-gamma-glutamyl-meso-2,6-diaminopimelate-D-alanine L,D-carboxypeptidase (UM4PCP)
   H2O + UDP-N-acetylmuramoyl-L-alanyl-D-gamma-glutamyl-meso-2,6-diaminopimelate-D-alanine => D-Alanine + UDP-N-acetylmuramoyl-L-alanyl-D-gamma-glutamyl-meso-2,6-diaminopimelate  (cytosol)
   Genes: k141_42_112

11. Murein D,D-endopeptidase (murein5px4p) (periplasm) (MDDEP3pp)
   H2O + Two disacharide linked murein units, pentapeptide crosslinked tetrapeptide (A2pm->D-ala) (middle of chain) => Two linked disacharide pentapeptide and tetrapeptide murein units (uncrosslinked, middle of chain)  (periplasm)
   Genes: k141_41_63

12. Murein D,D-endopeptidase (murein4px4px4p) (periplasm) (MDDEP4pp)
   H2O + Three disacharide linked murein units (tetrapeptide crosslinked tetrapeptide (A2pm->D-ala) & tetrapeptide corsslinked tetrapeptide (A2pm->D-ala)) (middle of chain) => Three disacharide linked murein units (tetrapeptide crosslinked tetrapeptide (A2pm->D-ala), one uncrosslinked tetrapaptide) (middle of chain)  (periplasm)
   Genes: k141_41_63

13. Murein lytic transglycosylase (murein4px4p4p) (periplasm) (MLTGY4pp)
   Three disacharide linked murein units (tetrapeptide crosslinked tetrapeptide (A2pm->D-ala), one uncrosslinked tetrapaptide) (middle of chain) => N-Acetyl-D-glucosamine(anhydrous)N-Acetylmuramyl-tetrapeptide + Two disacharide linked murein units, tetrapeptide corsslinked tetrapeptide (A2pm->D-ala) (middle of chain)  (periplasm)
   Genes: k141_60_65

14. Murein D,D-endopeptidase (murein4px4p) (periplasm) (MDDEP1pp)
   H2O + Two disacharide linked murein units, tetrapeptide corsslinked tetrapeptide (A2pm->D-ala) (middle of chain) => Two linked disacharide tetrapeptide murein units (uncrosslinked, middle of chain)  (periplasm)
   Genes: k141_41_63

15. Murein lytic transglycosylase (murein4p4p) (periplasm) (MLTGY1pp)
   Two linked disacharide tetrapeptide murein units (uncrosslinked, middle of chain) => 2 N-Acetyl-D-glucosamine(anhydrous)N-Acetylmuramyl-tetrapeptide  (periplasm)
   Genes: k141_60_65

16. Murein L,D-endopeptidase (murein3px3p) (periplasm) (MLDEP1pp)
   H2O + Two disacharide linked murein units, tripeptide crosslinked tripeptide (A2pm->A2pm) (middle of chain) => Two linked disacharide tripeptide murein units (uncrosslinked, middle of chain)  (periplasm)
   Genes: k141_29_99 or k141_54_54 or k141_61_87

17. Murein lytic transglycosylase (murein3p3p) (periplasm) (MLTGY3pp)
   Two linked disacharide tripeptide murein units (uncrosslinked, middle of chain) => 2 N-Acetyl-D-glucosamine(anhydrous)N-Acetylmuramyl-tripeptide  (periplasm)
   Genes: k141_60_65